Path2Models BMID000000141352: Tetracycline biosynthesis
Organism: Eggerthella sp. (strain YY7918)
1 reaction and 4 genes.
The model assigns no subsystems; reactions are grouped by the KEGG pathway of their KEGG reaction, so a group may be only a fragment of its pathway. Arrows are two-way because the pipeline did not curate directions.

reaction | equation | compartment | EC | gene rule | PMID
Acetyl-CoA:carbon-dioxide ligase (ADP-forming) | H(+) + malonyl-CoA(5-) + ADP + phosphate <=> acetyl-CoA(4-) + ATP + bicarbonate | intracellular | 6.4.1.2 | EGYY_02570 or EGYY_02580 or EGYY_05880 or EGYY_19570 | -

Genes: EGYY_02570, EGYY_02580, EGYY_05880, EGYY_19570